Pathway: Biosynthesis of secondary metabolites - Aquabacter sp. L1I39 (part 2 of 3)
KEGG pathway aqi01110
Organism: Aquabacter sp. L1I39 (Prokaryotes > Bacteria > Alphaproteobacteria > Aquabacter)
Genes are placed on KEGG's reference pathway by orthology. The organism may not use every step.

Ubiquinone biosynthesis, O2-independent, prokaryotes, chorismate (+ polyprenyl-PP) => ubiquinol (module M00989, partly present)
(7) 2-Methoxy-6-all-trans-polyprenyl-1,4-benzoquinol <=> 5-Methoxy-2-methyl-3-(all-trans-polyprenyl)benzene-1,4-diol. S-Adenosyl-L-methionine + 2-Methoxy-6-all-trans-polyprenyl-1,4-benzoquinol <=> S-Adenosyl-L-homocysteine + 5-Methoxy-2-methyl-3-(all-trans-polyprenyl)benzene-1,4-diol (R09737, EC 2.1.1.201). Catalysed by demethylmenaquinone methyltransferase / 2-methoxy-6-polyprenyl-1,4-benzoquinol methylase: ubiE (J5J86_19990).
(8) 5-Methoxy-2-methyl-3-(all-trans-polyprenyl)benzene-1,4-diol <=> 3-Demethylubiquinol. Reaction R13441. No gene is listed for this step.
(9) 3-Demethylubiquinol <=> Ubiquinol. S-Adenosyl-L-methionine + 3-Demethylubiquinol <=> S-Adenosyl-L-homocysteine + Ubiquinol (R12657, EC 2.1.1.64). Catalysed by 2-polyprenyl-6-hydroxyphenyl methylase / 3-demethylubiquinone-9 3-methyltransferase: ubiG.

Ornithine-ammonia cycle (module M00978, partly present)
(1) Ammonia <=> L-Glutamine. ATP + L-Glutamate + Ammonia <=> ADP + Orthophosphate + L-Glutamine (R00253, EC 6.3.1.2). Catalysed by glutamine synthetase: glnT (J5J86_00945), J5J86_04470, glnA (J5J86_17405), J5J86_18810, J5J86_20050.
(2) L-Glutamine <=> Carbamoyl phosphate. 2 ATP + L-Glutamine + HCO3- + H2O <=> 2 ADP + Orthophosphate + L-Glutamate + Carbamoyl phosphate (R00575, EC 6.3.5.5). Catalysed by carbamoyl-phosphate synthase large subunit: carB (J5J86_09440); carbamoyl-phosphate synthase small subunit: carA (J5J86_21790).
(3) Carbamoyl phosphate <=> L-Citrulline. Carbamoyl phosphate + L-Ornithine <=> Orthophosphate + L-Citrulline (R01398, EC 2.1.3.3). Catalysed by ornithine carbamoyltransferase: argF (J5J86_06090).
(4) L-Citrulline <=> N-(L-Arginino)succinate. ATP + L-Citrulline + L-Aspartate <=> AMP + Diphosphate + N-(L-Arginino)succinate (R01954, EC 6.3.4.5). Catalysed by argininosuccinate synthase: J5J86_02160.
(5) N-(L-Arginino)succinate <=> L-Arginine. N-(L-Arginino)succinate <=> Fumarate + L-Arginine (R01086, EC 4.3.2.1). Catalysed by argininosuccinate lyase: argH (J5J86_05545), argH (J5J86_07830).
(6) L-Arginine <=> CO2 + Ammonia. Reaction R13308. No gene is listed for this step.

Pantothenate biosynthesis, valine/L-aspartate => pantothenate (module M00119, partly present)
(1) L-Valine <=> 3-Methyl-2-oxobutanoic acid. Reaction R01214 (J5J86_16020, J5J86_17375), as in step 5 of module M00019.
(2) 3-Methyl-2-oxobutanoic acid <=> 2-Dehydropantoate. 5,10-Methylenetetrahydrofolate + 3-Methyl-2-oxobutanoic acid + H2O <=> Tetrahydrofolate + 2-Dehydropantoate (R01226, EC 2.1.2.11). Catalysed by 3-methyl-2-oxobutanoate hydroxymethyltransferase: panB (J5J86_20535).
(3) 2-Dehydropantoate <=> (R)-Pantoate. (R)-Pantoate + NADP+ <=> 2-Dehydropantoate + NADPH + H+ (R02472, EC 1.1.1.169). Catalysed by 2-dehydropantoate 2-reductase: J5J86_06195, J5J86_10225.
(4) New starting compound: L-Aspartate <=> beta-Alanine. Reaction R00489. No gene is listed for this step.
(5) (R)-Pantoate + beta-Alanine <=> Pantothenate. ATP + (R)-Pantoate + beta-Alanine <=> AMP + Diphosphate + Pantothenate (R02473, EC 6.3.2.1). Catalysed by pantoate--beta-alanine ligase: J5J86_09020.

Trehalose biosynthesis, D-glucose-1P => trehalose (module M00565, partly present)
(1) D-Glucose 1-phosphate <=> ADP-glucose. Reaction R00948. No gene is listed for this step.
(2) ADP-glucose <=> Amylose. Reaction R02421. No gene is listed for this step.
(3) Amylose <=> Starch (R02110, EC 2.4.1.18). Catalysed by 1,4-alpha-glucan branching enzyme: glgB (J5J86_05960).
(4) Starch <=> Maltodextrin. Starch + n H2O <=> (n+1) Maltodextrin (R11261, EC 3.2.1.68). Catalysed by isoamylase: glgX (J5J86_05955).
(5) Maltodextrin <=> 1-alpha-D-[(1->4)-alpha-D-Glucosyl](n-1)-alpha-D-glucopyranoside (R01824, EC 5.4.99.15). Catalysed by (1->4)-alpha-D-glucan 1-alpha-D-glucosylmutase: treY (J5J86_15395).
(6) 1-alpha-D-[(1->4)-alpha-D-Glucosyl](n-1)-alpha-D-glucopyranoside <=> alpha,alpha-Trehalose. 1-alpha-D-[(1->4)-alpha-D-Glucosyl](n-1)-alpha-D-glucopyranoside + H2O <=> alpha,alpha-Trehalose + Maltodextrin (R11256, EC 3.2.1.141). Catalysed by maltooligosyltrehalose trehalohydrolase: treZ (J5J86_15400).

C10-C20 isoprenoid biosynthesis, bacteria (module M00364, partly present)
(1) Dimethylallyl diphosphate + Isopentenyl diphosphate <=> Geranyl diphosphate. Dimethylallyl diphosphate + Isopentenyl diphosphate <=> Diphosphate + Geranyl diphosphate (R01658, EC 2.5.1.1). Catalysed by farnesyl diphosphate synthase: J5J86_07170.
(2) Geranyl diphosphate + Isopentenyl diphosphate <=> trans,trans-Farnesyl diphosphate. Geranyl diphosphate + Isopentenyl diphosphate <=> Diphosphate + trans,trans-Farnesyl diphosphate (R02003, EC 2.5.1.10). Catalysed by farnesyl diphosphate synthase: J5J86_07170.
(3) trans,trans-Farnesyl diphosphate + Isopentenyl diphosphate <=> Geranylgeranyl diphosphate. Reaction R02061. No gene is listed for this step.

Further reactions
  3-Oxo-OPC8-CoA <=> OPC6-CoA. OPC6-CoA + Acetyl-CoA <=> CoA + 3-Oxo-OPC8-CoA (R07891, EC 2.3.1.16). Catalysed by acetyl-CoA acyltransferase: J5J86_01070, J5J86_13095.
  3-Oxo-OPC6-CoA <=> OPC4-CoA. OPC4-CoA + Acetyl-CoA <=> CoA + 3-Oxo-OPC6-CoA (R07895, EC 2.3.1.16). Catalysed by acetyl-CoA acyltransferase: J5J86_01070, J5J86_13095.
  3-Oxo-OPC4-CoA <=> (+)-7-Isojasmonic acid CoA. (+)-7-Isojasmonic acid CoA + Acetyl-CoA <=> CoA + 3-Oxo-OPC4-CoA (R07899, EC 2.3.1.16). Catalysed by acetyl-CoA acyltransferase: J5J86_01070, J5J86_13095.
  Geranylgeranyl diphosphate <=> Prephytoene diphosphate. 2 Geranylgeranyl diphosphate <=> Diphosphate + Prephytoene diphosphate (R02065, EC 2.5.1.32). Catalysed by 15-cis-phytoene synthase: J5J86_16805.
  Prephytoene diphosphate <=> 15-cis-Phytoene. Prephytoene diphosphate <=> Diphosphate + 15-cis-Phytoene (R04218, EC 2.5.1.32). Catalysed by 15-cis-phytoene synthase: J5J86_16805.
  Acetyl-CoA <=> Acetoacetyl-CoA. 2 Acetyl-CoA <=> CoA + Acetoacetyl-CoA (R00238, EC 2.3.1.16, 2.3.1.9). Catalysed by acetyl-CoA C-acetyltransferase: J5J86_12945, J5J86_13400, J5J86_19755, J5J86_20870; acetyl-CoA acyltransferase: J5J86_01070, J5J86_13095.
  (S)-3-Hydroxy-3-methylglutaryl-CoA <=> (R)-Mevalonate. (R)-Mevalonate + CoA + 2 NAD+ <=> (S)-3-Hydroxy-3-methylglutaryl-CoA + 2 NADH + 2 H+ (R02081, EC 1.1.1.88). Catalysed by hydroxymethylglutaryl-CoA reductase: J5J86_14965.
  trans-Anhydromevalonate 5-phosphate <=> Isopentenyl phosphate. trans-Anhydromevalonate 5-phosphate <=> Isopentenyl phosphate + CO2 (R12895, EC 4.1.1.126). Catalysed by flavin prenyltransferase: J5J86_15475.
  (5S,6S)-6-Amino-5-hydroxycyclohexa-1,3-diene-1-carboxylate <=> (1R,6S)-6-Amino-5-oxocyclohex-2-ene-1-carboxylate (R09707, EC 5.3.3.17). Catalysed by trans-2,3-dihydro-3-hydroxyanthranilate isomerase: J5J86_16255.
  2-Succinylbenzoyl-CoA <=> 1,4-Dihydroxy-2-naphthoyl-CoA. 2-Succinylbenzoyl-CoA <=> 1,4-Dihydroxy-2-naphthoyl-CoA + H2O (R07263, EC 4.1.3.36). Catalysed by naphthoate synthase: J5J86_20290.
  2-Phosphoglycolate <=> Glycolate. 2-Phosphoglycolate + H2O <=> Glycolate + Orthophosphate (R01334, EC 3.1.3.18). Catalysed by phosphoglycolate phosphatase: J5J86_11880, J5J86_12755, gph (J5J86_13830).
  Glycolate + Oxygen <=> Glyoxylate + Hydrogen peroxide (R00475, EC 1.1.3.15). Catalysed by glycolate dehydrogenase FAD-linked subunit: J5J86_18410; glycolate dehydrogenase FAD-binding subunit: glcE (J5J86_18405); glycolate dehydrogenase iron-sulfur subunit: glcF (J5J86_18400).
  Hydrogen peroxide <=> Oxygen. 2 Hydrogen peroxide <=> Oxygen + 2 H2O (R00009, EC 1.11.1.6). Catalysed by catalase: J5J86_14260.
  Glycine <=> L-Serine. 5,10-Methylenetetrahydrofolate + Glycine + H2O <=> Tetrahydrofolate + L-Serine (R00945, EC 2.1.2.1). Catalysed by glycine hydroxymethyltransferase: J5J86_01930, J5J86_13020.
  Hydroxypyruvate <=> D-Glycerate. D-Glycerate + NAD+ <=> Hydroxypyruvate + NADH + H+ (R01388, EC 1.1.1.26, 1.1.1.29, 1.1.1.81). Catalysed by glyoxylate reductase: J5J86_19115; glycerate dehydrogenase: J5J86_05260; glyoxylate/hydroxypyruvate reductase: J5J86_16360.
  Hydroxypyruvate <=> D-Glycerate. D-Glycerate + NADP+ <=> Hydroxypyruvate + NADPH + H+ (R01392, EC 1.1.1.79, 1.1.1.81). Catalysed by glyoxylate/hydroxypyruvate reductase: J5J86_16360.
  Glycine <=> Ammonia. Glycine + Tetrahydrofolate + NAD+ <=> 5,10-Methylenetetrahydrofolate + Ammonia + CO2 + NADH + H+ (R01221, EC 1.4.1.27). Catalysed by glycine cleavage system P protein (glycine dehydrogenase) subunit 1: gcvPA (J5J86_20400); glycine cleavage system P protein (glycine dehydrogenase) subunit 2: gcvPB (J5J86_20405); dihydrolipoyl dehydrogenase: J5J86_11385, lpdA (J5J86_15895); glycine cleavage system T protein (aminomethyltransferase): J5J86_09155, J5J86_09170, gcvT (J5J86_20385); glycine cleavage system H protein: gcvH (J5J86_20390).
  Demethylmenaquinol <=> Menaquinol. Demethylmenaquinol + S-Adenosyl-L-methionine <=> Menaquinol + S-Adenosyl-L-homocysteine (R09736, EC 2.1.1.163). Catalysed by demethylmenaquinone methyltransferase / 2-methoxy-6-polyprenyl-1,4-benzoquinol methylase: ubiE.
  D-Fructose 6-phosphate <=> D-Mannose 6-phosphate. D-Mannose 6-phosphate <=> D-Fructose 6-phosphate (R00772, EC 5.3.1.8). Catalysed by mannose-1-phosphate guanylyltransferase / mannose-6-phosphate isomerase: J5J86_08675; mannose-6-phosphate isomerase: J5J86_20095.
  D-Mannose 6-phosphate <=> D-Mannose 1-phosphate (R01818, EC 5.4.2.8). Catalysed by phosphomannomutase / phosphoglucomutase: J5J86_03730.
  D-Mannose 1-phosphate <=> GDP-mannose. GTP + D-Mannose 1-phosphate <=> Diphosphate + GDP-mannose (R00885, EC 2.7.7.13). Catalysed by mannose-1-phosphate guanylyltransferase / mannose-6-phosphate isomerase: J5J86_08675.
  Glycine <=> 5-Aminolevulinate. Succinyl-CoA + Glycine <=> 5-Aminolevulinate + CoA + CO2 (R00830, EC 2.3.1.37). Catalysed by 5-aminolevulinate synthase: hemA (J5J86_01915).
  Anthranilate <=> Anthraniloyl-CoA. ATP + Anthranilate + CoA <=> AMP + Diphosphate + Anthraniloyl-CoA (R00982, EC 6.2.1.32). Catalysed by 2-aminobenzoate-CoA ligase: J5J86_10605.
  Indoleglycerol phosphate <=> Indole. Indoleglycerol phosphate <=> Indole + D-Glyceraldehyde 3-phosphate (R02340, EC 4.2.1.20). Catalysed by tryptophan synthase alpha chain: trpA; tryptophan synthase beta chain: trpB.
  L-Methionine <=> S-Adenosyl-L-methionine. Orthophosphate + Diphosphate + S-Adenosyl-L-methionine <=> ATP + L-Methionine + H2O (R00177, EC 2.5.1.6). Catalysed by S-adenosylmethionine synthetase: metK (J5J86_07670).
  Prephenate <=> Phenylpyruvate. Prephenate <=> Phenylpyruvate + H2O + CO2 (R01373, EC 4.2.1.51). Catalysed by prephenate dehydratase: J5J86_07315.
  Phenylpyruvate <=> L-Phenylalanine. L-Phenylalanine + 2-Oxoglutarate <=> Phenylpyruvate + L-Glutamate (R00694, EC 2.6.1.1, 2.6.1.9). Catalysed by aspartate aminotransferase: J5J86_15280, J5J86_23795; histidinol-phosphate aminotransferase: J5J86_07655, J5J86_12615.
  L-Arogenate <=> L-Tyrosine. L-Arogenate + NAD+ <=> L-Tyrosine + CO2 + NADH + H+ (R00732, EC 1.3.1.43). Catalysed by cyclohexadieny/prephenate dehydrogenase: J5J86_07660.
  L-Arogenate <=> L-Phenylalanine. L-Arogenate <=> L-Phenylalanine + H2O + CO2 (R00691, EC 4.2.1.51). Catalysed by prephenate dehydratase: J5J86_07315.
  L-Glutamate + L-Cysteine => gamma-L-Glutamyl-L-cysteine. ATP + L-Glutamate + L-Cysteine <=> ADP + Orthophosphate + gamma-L-Glutamyl-L-cysteine (R00894, EC 6.3.2.2). Catalysed by glutamate---cysteine ligase: J5J86_13120.
  trans,trans-Farnesyl diphosphate <=> di-trans,poly-cis-Undecaprenyl diphosphate. trans,trans-Farnesyl diphosphate + 8 Isopentenyl diphosphate <=> di-trans,poly-cis-Undecaprenyl diphosphate + 8 Diphosphate (R06447, EC 2.5.1.31). Catalysed by undecaprenyl diphosphate synthase: J5J86_23330.
  trans,trans-Farnesyl diphosphate <=> all-trans-Octaprenyl diphosphate. trans,trans-Farnesyl diphosphate + 5 Isopentenyl diphosphate <=> all-trans-Octaprenyl diphosphate + 5 Diphosphate (R09248, EC 2.5.1.90). Catalysed by octaprenyl-diphosphate synthase: J5J86_05860.
  Acyl-carrier protein + Malonyl-CoA <=> Malonyl-[acyl-carrier protein]. Malonyl-CoA + Acyl-carrier protein <=> CoA + Malonyl-[acyl-carrier protein] (R01626, EC 2.3.1.39). Catalysed by [acyl-carrier-protein] S-malonyltransferase: fabD (J5J86_04365).
  Acetyl-CoA <=> Malonyl-CoA. ATP + Acetyl-CoA + HCO3- <=> ADP + Orthophosphate + Malonyl-CoA (R00742, EC 6.4.1.2). Catalysed by acetyl-CoA carboxylase, biotin carboxylase subunit: J5J86_01515, accC (J5J86_08915); acetyl-CoA carboxylase carboxyl transferase subunit alpha: J5J86_04270; acetyl-CoA carboxylase carboxyl transferase subunit beta: J5J86_20045; acetyl-CoA/propionyl-CoA carboxylase carboxyl transferase subunit: J5J86_01570.
  Acetaldehyde <=> Acetate. Acetaldehyde + NAD+ + H2O <=> Acetate + NADH + H+ (R00710, EC 1.2.1.3). Catalysed by aldehyde dehydrogenase (NAD+): J5J86_10490, J5J86_17935.
  Acetate <=> Acetyl-CoA. ATP + Acetate + CoA <=> AMP + Diphosphate + Acetyl-CoA (R00235, EC 6.2.1.1). Catalysed by acetyl-CoA synthetase: J5J86_08575, J5J86_18690, acs (J5J86_20335), J5J86_23770.
  Propanoyl-CoA + Acetyl-CoA <=> 2-Methylacetoacetyl-CoA. Propanoyl-CoA + Acetyl-CoA <=> CoA + 2-Methylacetoacetyl-CoA (R00927, EC 2.3.1.16). Catalysed by acetyl-CoA acyltransferase: J5J86_01070, J5J86_13095.
  Acetaldehyde <=> Acetate. Acetaldehyde + NADP+ + H2O <=> Acetate + NADPH + H+ (R00711, EC 1.2.1.-). Catalysed by aldehyde dehydrogenase: J5J86_10195.
  Malonyl-CoA <=> Dodecanoyl-[acyl-carrier protein]. Malonyl-CoA + Acetyl-CoA <=> Dodecanoyl-[acyl-carrier protein] (R11671). Catalysed by 3-oxoacyl-[acyl-carrier protein] reductase: J5J86_00525, J5J86_04180, fabG (J5J86_04370), J5J86_10495, J5J86_12590, J5J86_14770, J5J86_15765, J5J86_18705, J5J86_19665; enoyl-[acyl-carrier protein] reductase I: fabI (J5J86_05045), fabI (J5J86_07540), fabI (J5J86_10880); [acyl-carrier-protein] S-malonyltransferase: fabD.
  4-Hydroxybenzoyl-CoA <=> 4-Hydroxybenzoate. 4-Hydroxybenzoyl-CoA + H2O <=> 4-Hydroxybenzoate + CoA (R01301, EC 3.1.2.23). Catalysed by 4-hydroxybenzoyl-CoA thioesterase: J5J86_10615.
  L-Aspartate <=> Oxaloacetate. L-Aspartate + 2-Oxoglutarate <=> Oxaloacetate + L-Glutamate (R00355, EC 2.6.1.1). Catalysed by aspartate aminotransferase: J5J86_15280, J5J86_23795.
  Oxaloacetate <=> Phosphoenolpyruvate. ATP + Oxaloacetate <=> ADP + Phosphoenolpyruvate + CO2 (R00341, EC 4.1.1.49). Catalysed by phosphoenolpyruvate carboxykinase (ATP): J5J86_03135.
  Pyruvate <=> Phosphoenolpyruvate. ATP + Pyruvate <=> ADP + Phosphoenolpyruvate (R00200, EC 2.7.1.40). Catalysed by pyruvate kinase: pyk (J5J86_19285), pyk (J5J86_21920).
  Pyruvate <=> Acetyl-CoA. Pyruvate + CoA + NAD+ <=> Acetyl-CoA + CO2 + NADH + H+ (R00209, EC 1.2.1.104). Catalysed by pyruvate dehydrogenase E1 component subunit alpha: pdhA (J5J86_15870); pyruvate dehydrogenase E1 component subunit beta: J5J86_15880; pyruvate dehydrogenase E1 component: J5J86_05900; dihydrolipoyl dehydrogenase: J5J86_11385, lpdA; pyruvate dehydrogenase E2 component (dihydrolipoyllysine-residue acetyltransferase): J5J86_10155, J5J86_15885.
  4-Coumarate <=> 4-Hydroxystyrene. 4-Coumarate <=> 4-Hydroxystyrene + CO2 (R02952, EC 4.1.1.102). Catalysed by flavin prenyltransferase: J5J86_15475.
  Sinapyl alcohol <=> Syringyl lignin (R03919, EC 1.11.1.21). Catalysed by catalase-peroxidase: katG (J5J86_10595).
  Dopamine <=> 3,4-Dihydroxyphenylacetaldehyde. Dopamine + H2O + Oxygen <=> 3,4-Dihydroxyphenylacetaldehyde + Ammonia + Hydrogen peroxide (R04300, EC 1.4.3.4). Catalysed by monoamine oxidase: J5J86_07045.
  (S)-4-Hydroxymandelate <=> 4-Hydroxyphenylglyoxylate. (S)-4-Hydroxymandelate + Oxygen <=> 4-Hydroxyphenylglyoxylate + Hydrogen peroxide (R06633, EC 1.1.3.46). Catalysed by 4-hydroxymandelate oxidase: J5J86_17360.
  L-Tyrosine <=> 3-(4-Hydroxyphenyl)pyruvate. L-Tyrosine + 2-Oxoglutarate <=> 3-(4-Hydroxyphenyl)pyruvate + L-Glutamate (R00734, EC 2.6.1.1, 2.6.1.9). Catalysed by aspartate aminotransferase: J5J86_15280, J5J86_23795; histidinol-phosphate aminotransferase: J5J86_07655, J5J86_12615.
  Coniferyl alcohol <=> Guaiacyl lignin (R02596, EC 1.11.1.21). Catalysed by catalase-peroxidase: katG.
  4-Coumaryl alcohol <=> p-Hydroxyphenyl lignin (R04007, EC 1.11.1.21). Catalysed by catalase-peroxidase: katG.
  Dimethylallyl diphosphate <=> tRNA containing 6-isopentenyladenosine. Dimethylallyl diphosphate + tRNA adenine <=> Diphosphate + tRNA containing 6-isopentenyladenosine (R01122, EC 2.5.1.75). Catalysed by tRNA dimethylallyltransferase: miaA (J5J86_22980).
  Dimethylallyl diphosphate <=> 1-Hydroxy-2-methyl-2-butenyl 4-diphosphate. Dimethylallyl diphosphate + 2 Oxidized ferredoxin + H2O <=> 1-Hydroxy-2-methyl-2-butenyl 4-diphosphate + 2 Reduced ferredoxin + 2 H+ (R08210, EC 1.17.7.4). Catalysed by 4-hydroxy-3-methylbut-2-en-1-yl diphosphate reductase: ispH.
  Menaquinone <=> Menaquinol. Menaquinone + H+ + NADH <=> Menaquinol + NAD+ (R02964, EC 1.6.5.2). Catalysed by NAD(P)H dehydrogenase (quinone): wrbA (J5J86_21890).
  Phylloquinol <=> Phylloquinone. Phylloquinone + NADH + H+ <=> Phylloquinol + NAD+ (R03816, EC 1.6.5.2). Catalysed by NAD(P)H dehydrogenase (quinone): wrbA.
  Diacetyl <=> (S)-Acetoin. Diacetyl + NADH + H+ <=> (S)-Acetoin + NAD+ (R09078, EC 1.1.1.304). Catalysed by meso-butanediol dehydrogenase / (S,S)-butanediol dehydrogenase / diacetyl reductase: J5J86_10150.
  L-Valine <=> 3-Methyl-2-oxobutanoic acid. L-Valine + H2O + NAD+ <=> 3-Methyl-2-oxobutanoic acid + Ammonia + NADH + H+ (R01434, EC 1.4.1.9). Catalysed by leucine dehydrogenase: J5J86_05470.
  L-Isoleucine <=> (S)-3-Methyl-2-oxopentanoic acid. L-Isoleucine + NAD+ + H2O <=> (S)-3-Methyl-2-oxopentanoic acid + Ammonia + NADH + H+ (R02196, EC 1.4.1.9). Catalysed by leucine dehydrogenase: J5J86_05470.
  2-Oxoglutarate <=> Succinyl-CoA. 2-Oxoglutarate + CoA + NAD+ <=> Succinyl-CoA + CO2 + NADH + H+ (R08549, EC 1.2.1.105). Catalysed by 2-oxoglutarate dehydrogenase E1 component: J5J86_11405; dihydrolipoyl dehydrogenase: J5J86_11385, lpdA; 2-oxoglutarate dehydrogenase E2 component (dihydrolipoamide succinyltransferase): odhB (J5J86_11395).
  L-Glutamate <=> 2-Oxoglutarate. 2 L-Glutamate + NADP+ <=> L-Glutamine + 2-Oxoglutarate + NADPH + H+ (R00114, EC 1.4.1.13). Catalysed by glutamate synthase (NADPH) large chain: gltB (J5J86_06210); glutamate synthase (NADPH) small chain: J5J86_06205.
  L-Glutamate <=> L-Glutamyl 5-phosphate. ATP + L-Glutamate <=> ADP + L-Glutamyl 5-phosphate (R00239, EC 2.7.2.11). Catalysed by glutamate 5-kinase: J5J86_14360.
  L-Glutamate <=> N-Acetyl-L-glutamate. Acetyl-CoA + L-Glutamate <=> CoA + N-Acetyl-L-glutamate (R00259, EC 2.3.1.1). Catalysed by glutamate N-acetyltransferase / amino-acid N-acetyltransferase: argJ (J5J86_13430).
  N-Acetyl-L-glutamate <=> N-Acetyl-L-glutamate 5-phosphate. ATP + N-Acetyl-L-glutamate <=> ADP + N-Acetyl-L-glutamate 5-phosphate (R02649, EC 2.7.2.8). Catalysed by acetylglutamate kinase: argB (J5J86_00290).
  Uroporphyrinogen I <=> Coproporphyrinogen I. Uroporphyrinogen I <=> Coproporphyrinogen I + 4 CO2 (R04972, EC 4.1.1.37). Catalysed by uroporphyrinogen decarboxylase: J5J86_07930.
  Heme <=> Heme O. Heme + H2O + trans,trans-Farnesyl diphosphate <=> Heme O + Diphosphate (R07411, EC 2.5.1.141). Catalysed by heme o synthase: J5J86_13165.
  Heme O <=> Heme A. Heme O + H2O + 2 Acceptor <=> Heme A + 2 Reduced acceptor (R07412, EC 1.17.99.9). Catalysed by heme a synthase: J5J86_16840.
  Heme <=> Biliverdin-IX-delta. Heme + 3 Reduced acceptor + 3 Oxygen <=> Biliverdin-IX-delta + CO + Fe2+ + 3 Acceptor + 3 H2O (R11816, EC 1.14.99.58). Catalysed by heme oxygenase (biliverdin-IX-beta and delta-forming): J5J86_03155.
  3-Phospho-D-glycerate <=> 3-Phospho-D-glyceroyl phosphate. ATP + 3-Phospho-D-glycerate <=> ADP + 3-Phospho-D-glyceroyl phosphate (R01512, EC 2.7.2.3). Catalysed by phosphoglycerate kinase: J5J86_00175.
  3-Phospho-D-glycerate <=> 3-Phosphonooxypyruvate. 3-Phospho-D-glycerate + NAD+ <=> 3-Phosphonooxypyruvate + NADH + H+ (R01513, EC 1.1.1.95). Catalysed by D-3-phosphoglycerate dehydrogenase / 2-oxoglutarate reductase: serA (J5J86_01700), J5J86_12420, J5J86_19770.
  L-Serine <=> Pyruvate. L-Serine <=> Pyruvate + Ammonia (R00220, EC 4.3.1.17, 4.3.1.19). Catalysed by L-serine dehydratase: J5J86_01935; threonine dehydratase: J5J86_01270, J5J86_11950, J5J86_16520.
  L-Serine <=> O-Phospho-L-serine. O-Phospho-L-serine + H2O <=> L-Serine + Orthophosphate (R00582, EC 3.1.3.3). Catalysed by phosphoserine phosphatase: serB (J5J86_22975).
  O-Phospho-L-serine <=> 3-Phosphonooxypyruvate. O-Phospho-L-serine + 2-Oxoglutarate <=> 3-Phosphonooxypyruvate + L-Glutamate (R04173, EC 2.6.1.52). Catalysed by phosphoserine aminotransferase: J5J86_19775.
  L-Cystathionine <=> L-Homocysteine. L-Cystathionine + H2O <=> L-Homocysteine + Ammonia + Pyruvate (R01286, EC 4.4.1.13). Catalysed by cysteine-S-conjugate beta-lyase: metC (J5J86_09050).
  L-Homocysteine <=> L-Methionine. 5-Methyltetrahydrofolate + L-Homocysteine <=> Tetrahydrofolate + L-Methionine (R00946, EC 2.1.1.13). Catalysed by 5-methyltetrahydrofolate--homocysteine methyltransferase: metH (J5J86_20500).
  2-(2'-Methylthio)ethylmalic acid <=> 3-(2'-Methylthio)ethylmalic acid (R08620, EC 4.2.1.170). Catalysed by 3-isopropylmalate/(R)-2-methylmalate dehydratase large subunit: leuC.
  2-Oxo-5-methylthiopentanoic acid <=> Homomethionine. 2-Oxo-5-methylthiopentanoic acid + L-Amino acid <=> Homomethionine + 2-Oxo acid (R08622, EC 2.6.1.-). Catalysed by branched-chain amino acid aminotransferase: J5J86_16020, J5J86_17375.
  D-Glycerate <=> 2-Phospho-D-glycerate. D-Glycerate + ATP <=> 2-Phospho-D-glycerate + ADP (R08572, EC 2.7.1.165). Catalysed by glycerate 2-kinase: J5J86_00235.
  2-Phospho-D-glycerate <=> Phosphoenolpyruvate. 2-Phospho-D-glycerate <=> Phosphoenolpyruvate + H2O (R00658, EC 4.2.1.11). Catalysed by enolase 1/2/3: eno (J5J86_12650).
  2-Phospho-D-glycerate <=> 3-Phospho-D-glycerate (R01518, EC 5.4.2.12). Catalysed by 2,3-bisphosphoglycerate-independent phosphoglycerate mutase: J5J86_11225.
  Ammonia <=> L-Glutamine. L-Glutamine + H2O <=> L-Glutamate + Ammonia (R00256, EC 3.5.1.2, 6.3.5.5). Catalysed by glutaminase: J5J86_17650; carbamoyl-phosphate synthase large subunit: carB; carbamoyl-phosphate synthase small subunit: carA; phosphoribosylformylglycinamidine synthase subunit PurQ / glutaminase: purQ (J5J86_12065).
  L-Proline <=> (S)-1-Pyrroline-5-carboxylate. L-Proline + NAD+ <=> (S)-1-Pyrroline-5-carboxylate + NADH + H+ (R01248, EC 1.5.1.2). Catalysed by pyrroline-5-carboxylate reductase: J5J86_11310.
  L-Proline <=> (S)-1-Pyrroline-5-carboxylate. L-Proline + NADP+ <=> (S)-1-Pyrroline-5-carboxylate + NADPH + H+ (R01251, EC 1.5.1.2). Catalysed by pyrroline-5-carboxylate reductase: J5J86_11310.
  L-Proline <=> (S)-1-Pyrroline-5-carboxylate. L-Proline + Quinone <=> (S)-1-Pyrroline-5-carboxylate + Hydroquinone (R01253, EC 1.5.5.2). Catalysed by RHH-type transcriptional regulator, proline utilization regulon repressor / proline dehydrogenase / delta 1-pyrroline-5-carboxylate dehydrogenase: putA (J5J86_03755).
  ATP + Glycerol <=> ADP + sn-Glycerol 3-phosphate (R00847, EC 2.7.1.30). Catalysed by glycerol kinase: glpK (J5J86_24070).
  Links Glycerol and Glycerone. Glycerol + NAD+ <=> Glycerone + NADH + H+ (R01034, EC 1.1.1.6). Catalysed by glycerol dehydrogenase: J5J86_00530.
  Links D-Glyceraldehyde and D-Glycerate. D-Glyceraldehyde + NAD+ + H2O <=> D-Glycerate + NADH + H+ (R01752, EC 1.2.1.3). Catalysed by aldehyde dehydrogenase (NAD+): J5J86_10490, J5J86_17935.
  CDP-diacylglycerol <=> Phosphatidylserine. CDP-diacylglycerol + L-Serine <=> CMP + Phosphatidylserine (R01800, EC 2.7.8.8). Catalysed by CDP-diacylglycerol---serine O-phosphatidyltransferase: pssA (J5J86_12255).
  Phosphatidylserine <=> Phosphatidylethanolamine. Phosphatidylserine <=> Phosphatidylethanolamine + CO2 (R02055, EC 4.1.1.65). Catalysed by phosphatidylserine decarboxylase: J5J86_12250.
  Phosphatidate <=> CDP-diacylglycerol. CTP + Phosphatidate <=> Diphosphate + CDP-diacylglycerol (R01799, EC 2.7.7.41). Catalysed by phosphatidate cytidylyltransferase: J5J86_23325.
  Phosphatidate <=> 1-Acyl-sn-glycerol 3-phosphate. Phosphatidate + CoA <=> 1-Acyl-sn-glycerol 3-phosphate + Acyl-CoA (R02241, EC 2.3.1.51). Catalysed by 1-acyl-sn-glycerol-3-phosphate acyltransferase: J5J86_08395.
